A KEGG organism pathway
Organism: Glaciimonas sp. PAMC28666 (Prokaryotes > Bacteria > Betaproteobacteria > Glaciimonas)
The steps and any description are KEGG's general ones. This genome's genes are matched to them by orthology.

Reaction sequence 1:
1. D-Fructose 6-phosphate => D-Glucosamine 6-phosphate. L-Glutamine + D-Fructose 6-phosphate <=> L-Glutamate + D-Glucosamine 6-phosphate (R00768, EC 2.6.1.16). Catalysed by glutamine---fructose-6-phosphate transaminase (isomerizing): JQN73_01770, glmS (JQN73_09760), JQN73_18475.
2. D-Glucosamine 6-phosphate => alpha-D-Glucosamine 1-phosphate. alpha-D-Glucosamine 1-phosphate <=> D-Glucosamine 6-phosphate (R02060, EC 5.4.2.10). Catalysed by phosphoglucosamine mutase: glmM (JQN73_19055).
3. alpha-D-Glucosamine 1-phosphate => N-Acetyl-alpha-D-glucosamine 1-phosphate. Acetyl-CoA + alpha-D-Glucosamine 1-phosphate <=> CoA + N-Acetyl-alpha-D-glucosamine 1-phosphate (R05332, EC 2.3.1.157). Catalysed by bifunctional UDP-N-acetylglucosamine pyrophosphorylase / glucosamine-1-phosphate N-acetyltransferase: glmU (JQN73_09770).
4. N-Acetyl-alpha-D-glucosamine 1-phosphate => UDP-N-acetyl-alpha-D-glucosamine. UTP + N-Acetyl-alpha-D-glucosamine 1-phosphate <=> Diphosphate + UDP-N-acetyl-alpha-D-glucosamine (R00416, EC 2.7.7.23). Catalysed by bifunctional UDP-N-acetylglucosamine pyrophosphorylase / glucosamine-1-phosphate N-acetyltransferase: glmU.
5. UDP-N-acetyl-alpha-D-glucosamine => UDP-N-acetyl-3-(1-carboxyvinyl)-D-glucosamine. Phosphoenolpyruvate + UDP-N-acetyl-alpha-D-glucosamine <=> UDP-N-acetyl-3-(1-carboxyvinyl)-D-glucosamine + Orthophosphate (R00660, EC 2.5.1.7). Catalysed by UDP-N-acetylglucosamine 1-carboxyvinyltransferase: murA (JQN73_06185).
6. UDP-N-acetyl-3-(1-carboxyvinyl)-D-glucosamine => UDP-N-acetylmuramate. UDP-N-acetylmuramate + NAD+ <=> UDP-N-acetyl-3-(1-carboxyvinyl)-D-glucosamine + NADH + H+ (R03191, EC 1.3.1.98). Catalysed by UDP-N-acetylmuramate dehydrogenase: murB (JQN73_14775). Alternatively: UDP-N-acetylmuramate + NADP+ <=> UDP-N-acetyl-3-(1-carboxyvinyl)-D-glucosamine + NADPH + H+ (R03192, EC 1.3.1.98). Catalysed by UDP-N-acetylmuramate dehydrogenase: murB.

Reaction sequence 2:
1. D-Ribulose 5-phosphate => D-Arabinose 5-phosphate. D-Arabinose 5-phosphate <=> D-Ribulose 5-phosphate (R01530, EC 5.3.1.13). Catalysed by arabinose-5-phosphate isomerase: JQN73_10225, JQN73_13290.
2. D-Arabinose 5-phosphate => 3-Deoxy-D-manno-octulosonate 8-phosphate. 3-Deoxy-D-manno-octulosonate 8-phosphate + Orthophosphate <=> Phosphoenolpyruvate + D-Arabinose 5-phosphate + H2O (R03254, EC 2.5.1.55). Catalysed by 2-dehydro-3-deoxyphosphooctonate aldolase (KDO 8-P synthase): kdsA (JQN73_13275).
3. 3-Deoxy-D-manno-octulosonate 8-phosphate => 3-Deoxy-D-manno-octulosonate. 3-Deoxy-D-manno-octulosonate 8-phosphate + H2O <=> 3-Deoxy-D-manno-octulosonate + Orthophosphate (R03350, EC 3.1.3.45). Catalysed by 3-deoxy-D-manno-octulosonate 8-phosphate phosphatase (KDO 8-P phosphatase): JQN73_10220.
4. 3-Deoxy-D-manno-octulosonate => CMP-3-deoxy-D-manno-octulosonate. CTP + 3-Deoxy-D-manno-octulosonate <=> Diphosphate + CMP-3-deoxy-D-manno-octulosonate (R03351, EC 2.7.7.38). Catalysed by 3-deoxy-manno-octulosonate cytidylyltransferase (CMP-KDO synthetase): kdsB (JQN73_13280), kdsB (JQN73_15340).

Reaction sequence 3:
1. alpha-D-Glucose => alpha-D-Glucose 6-phosphate. ATP + alpha-D-Glucose <=> ADP + alpha-D-Glucose 6-phosphate (R01786, EC 2.7.1.2). Catalysed by glucokinase: JQN73_02865. Alternatively: Polyphosphate + alpha-D-Glucose <=> Polyphosphate + alpha-D-Glucose 6-phosphate (R02189, EC 2.7.1.63). Catalysed by polyphosphate glucokinase: JQN73_17285.
2. alpha-D-Glucose 6-phosphate => D-Glucose 1-phosphate. D-Glucose 1-phosphate <=> alpha-D-Glucose 6-phosphate (R00959, EC 5.4.2.2). Catalysed by phosphoglucomutase: JQN73_22310; phosphomannomutase / phosphoglucomutase: JQN73_12445.
3. D-Glucose 1-phosphate => UDP-glucose. UTP + D-Glucose 1-phosphate <=> Diphosphate + UDP-glucose (R00289, EC 2.7.7.9). Catalysed by UTP--glucose-1-phosphate uridylyltransferase: galU (JQN73_00635), galU (JQN73_17870).

Reaction sequence 4:
1. D-Glucose 1-phosphate => dTDP-glucose. dTTP + D-Glucose 1-phosphate <=> Diphosphate + dTDP-glucose (R02328, EC 2.7.7.24). Catalysed by glucose-1-phosphate thymidylyltransferase: rfbA (JQN73_12355).
2. dTDP-glucose => dTDP-4-oxo-6-deoxy-D-glucose. dTDP-glucose <=> dTDP-4-oxo-6-deoxy-D-glucose + H2O (R06513, EC 4.2.1.46). Catalysed by dTDP-glucose 4,6-dehydratase: rfbB (JQN73_12350).
3. dTDP-4-oxo-6-deoxy-D-glucose <=> dTDP-4-dehydro-beta-L-rhamnose (R06514, EC 5.1.3.13). Catalysed by dTDP-4-dehydrorhamnose 3,5-epimerase: rfbC (JQN73_12360).
4. dTDP-4-dehydro-beta-L-rhamnose => dTDP-L-rhamnose. dTDP-L-rhamnose + NADP+ <=> dTDP-4-dehydro-beta-L-rhamnose + NADPH + H+ (R02777, EC 1.1.1.133). Catalysed by dTDP-4-dehydrorhamnose reductase: JQN73_10525, rfbD (JQN73_12365).

Reaction sequence 5:
1. 1,6-Anhydro-N-acetyl-beta-muramate => N-Acetylmuramic acid 6-phosphate. ATP + 1,6-Anhydro-N-acetyl-beta-muramate + H2O <=> ADP + N-Acetylmuramic acid 6-phosphate (R12755, EC 2.7.1.170). Catalysed by anhydro-N-acetylmuramic acid kinase: JQN73_06675.
2. N-Acetylmuramic acid 6-phosphate => N-Acetylmuramate. N-Acetylmuramic acid 6-phosphate + H2O <=> N-Acetylmuramate + Orthophosphate (R11785, EC 3.1.3.105). Catalysed by N-acetyl-D-muramate 6-phosphate phosphatase: JQN73_05535.
3. N-Acetylmuramate => N-Acetylmuramic acid alpha-1-phosphate. N-Acetylmuramate + ATP <=> N-Acetylmuramic acid alpha-1-phosphate + ADP (R11024, EC 2.7.1.221). Catalysed by N-acetylmuramate 1-kinase: JQN73_13320.
4. N-Acetylmuramic acid alpha-1-phosphate => UDP-N-acetylmuramate. N-Acetylmuramic acid alpha-1-phosphate + UTP <=> UDP-N-acetylmuramate + Diphosphate (R11025, EC 2.7.7.99). Catalysed by N-acetyl-alpha-D-muramate 1-phosphate uridylyltransferase: JQN73_13315.

Reaction sequence 6:
1. UDP-N-acetyl-alpha-D-glucosamine => UDP-2-acetamido-4-dehydro-2,6-dideoxyglucose. UDP-N-acetyl-alpha-D-glucosamine <=> UDP-2-acetamido-4-dehydro-2,6-dideoxyglucose + H2O (R10266, EC 4.2.1.135). Catalysed by UDP-N-acetylglucosamine 4,6-dehydratase: JQN73_12435.
2. UDP-2-acetamido-4-dehydro-2,6-dideoxyglucose => UDP-2-acetamido-2,6-dideoxy-alpha-D-glucose. UDP-2-acetamido-4-dehydro-2,6-dideoxyglucose + NADPH + H+ <=> UDP-2-acetamido-2,6-dideoxy-alpha-D-glucose + NADP+ (R12556, EC 1.1.1.426). Catalysed by UDP-N-acetyl-alpha-D-quinovosamine dehydrogenase: JQN73_12425. Alternatively: UDP-2-acetamido-4-dehydro-2,6-dideoxyglucose + NADH + H+ <=> UDP-2-acetamido-2,6-dideoxy-alpha-D-glucose + NAD+ (R12760, EC 1.1.1.426). Catalysed by UDP-N-acetyl-alpha-D-quinovosamine dehydrogenase: JQN73_12425.

Reaction sequence 7:
1. D-Fructose 6-phosphate <=> D-Mannose 6-phosphate. D-Mannose 6-phosphate <=> D-Fructose 6-phosphate (R00772, EC 5.3.1.8). Catalysed by mannose-1-phosphate guanylyltransferase / mannose-6-phosphate isomerase: JQN73_10285, JQN73_10495, JQN73_13830, JQN73_17605.
2. D-Mannose 6-phosphate <=> D-Mannose 1-phosphate (R01818, EC 5.4.2.8). Catalysed by phosphomannomutase / phosphoglucomutase: JQN73_12445.
3. D-Mannose 1-phosphate => GDP-mannose. GTP + D-Mannose 1-phosphate <=> Diphosphate + GDP-mannose (R00885, EC 2.7.7.13). Catalysed by mannose-1-phosphate guanylyltransferase: JQN73_13825, JQN73_17600; mannose-1-phosphate guanylyltransferase / mannose-6-phosphate isomerase: JQN73_10285, JQN73_10495, JQN73_13830, JQN73_17605.

Reaction sequence 8:
1. GDP-mannose => GDP-4-dehydro-6-deoxy-D-mannose. GDP-mannose <=> GDP-4-dehydro-6-deoxy-D-mannose + H2O (R00888, EC 4.2.1.47). Catalysed by GDPmannose 4,6-dehydratase: gmd (JQN73_10330).
2. GDP-4-dehydro-6-deoxy-D-mannose => GDP-6-deoxy-D-talose. GDP-6-deoxy-D-talose + NAD+ <=> GDP-4-dehydro-6-deoxy-D-mannose + NADH + H+ (R03396, EC 1.1.1.135). Catalysed by GDP-6-deoxy-D-talose 4-dehydrogenase: JQN73_10335. Alternatively: GDP-6-deoxy-D-talose + NADP+ <=> GDP-4-dehydro-6-deoxy-D-mannose + NADPH + H+ (R03398, EC 1.1.1.135). Catalysed by GDP-6-deoxy-D-talose 4-dehydrogenase: JQN73_10335.

Reaction sequence 9:
1. UDP-glucose <=> UDP-alpha-D-galactose (R00291, EC 5.1.3.2). Catalysed by UDP-glucose 4-epimerase: galE (JQN73_22175).
2. UDP-alpha-D-galactose <=> UDP-alpha-D-galactofuranose (R00505, EC 5.4.99.9). Catalysed by UDP-galactopyranose mutase: JQN73_22180.

Reaction sequence 10 (genes listed for only part of it):
1. Sedoheptulose 7-phosphate <=> D-glycero-beta-D-manno-Heptose 7-phosphate (R05645, EC 5.3.1.28). Catalysed by D-sedoheptulose 7-phosphate isomerase: JQN73_07560.
2. D-glycero-beta-D-manno-Heptose 7-phosphate => D-glycero-beta-D-manno-Heptose 1,7-bisphosphate. ATP + D-glycero-beta-D-manno-Heptose 7-phosphate <=> ADP + D-glycero-beta-D-manno-Heptose 1,7-bisphosphate (R05646, EC 2.7.1.167). Catalysed by D-glycero-beta-D-manno-heptose-7-phosphate kinase: rfaE1 (JQN73_05450).
3. D-glycero-beta-D-manno-Heptose 1,7-bisphosphate => D-glycero-beta-D-manno-Heptose 1-phosphate. D-glycero-beta-D-manno-Heptose 1,7-bisphosphate + H2O <=> D-glycero-beta-D-manno-Heptose 1-phosphate + Orthophosphate (R05647, EC 3.1.3.82). Catalysed by D-glycero-D-manno-heptose 1,7-bisphosphate phosphatase: gmhB (JQN73_13365).
4. D-glycero-beta-D-manno-Heptose 1-phosphate => ADP-D-glycero-beta-D-manno-heptose. ATP + D-glycero-beta-D-manno-Heptose 1-phosphate <=> Diphosphate + ADP-D-glycero-beta-D-manno-heptose (R05644, EC 2.7.7.70). Catalysed by D-glycero-beta-D-manno-heptose 1-phosphate adenylyltransferase: rfaE2 (JQN73_06905).
5. ADP-D-glycero-beta-D-manno-heptose => ADP-L-glycero-beta-D-manno-heptose. Reaction R05176. No gene is listed for this step.

Reaction sequence 11 (genes listed for only part of it):
1. UDP-N-acetyl-alpha-D-glucosamine => UDP-2-acetamido-2,6-dideoxy-beta-L-arabino-hexos-4-ulose. UDP-N-acetyl-alpha-D-glucosamine <=> UDP-2-acetamido-2,6-dideoxy-beta-L-arabino-hexos-4-ulose + H2O (R09697, EC 4.2.1.115). Catalysed by UDP-N-acetylglucosamine 4,6-dehydratase: JQN73_10530.
2. UDP-2-acetamido-2,6-dideoxy-beta-L-arabino-hexos-4-ulose => UDP-2-acetamido-2,6-dideoxy-beta-L-lyxo-4-hexulose. Reaction R12553. No gene is listed for this step.
3. UDP-2-acetamido-2,6-dideoxy-beta-L-lyxo-4-hexulose => UDP-2-acetamido-2,6-dideoxy-beta-L-talose. Reaction R12552. No gene is listed for this step.
4. UDP-2-acetamido-2,6-dideoxy-beta-L-talose <=> UDP-N-acetyl-beta-L-fucosamine (R10676, EC 5.1.3.28). Catalysed by UDP-N-acetyl-L-fucosamine synthase: wecB (JQN73_10535).

Reaction sequence 12 (genes listed for only part of it):
1. Sedoheptulose 7-phosphate <=> D-glycero-alpha-D-manno-Heptose 7-phosphate (R09769, EC 5.3.1.28). Catalysed by D-sedoheptulose 7-phosphate isomerase: JQN73_07560.
2. D-glycero-alpha-D-manno-Heptose 7-phosphate => D-glycero-alpha-D-manno-Heptose 1,7-bisphosphate. Reaction R09770. No gene is listed for this step.
3. D-glycero-alpha-D-manno-Heptose 1,7-bisphosphate => D-glycero-alpha-D-manno-Heptose 1-phosphate. D-glycero-alpha-D-manno-Heptose 1,7-bisphosphate + H2O <=> D-glycero-alpha-D-manno-Heptose 1-phosphate + Orthophosphate (R09771, EC 3.1.3.83). Catalysed by D-glycero-D-manno-heptose 1,7-bisphosphate phosphatase: gmhB.
4. D-glycero-alpha-D-manno-Heptose 1-phosphate => GDP-D-glycero-alpha-D-manno-heptose. Reaction R09772. No gene is listed for this step.

Further reactions:
- CDP-4-dehydro-6-deoxy-D-glucose => CDP-4-dehydro-3,6-dideoxy-D-glucose. CDP-4-dehydro-3,6-dideoxy-D-glucose + NAD+ + H2O <=> CDP-4-dehydro-6-deoxy-D-glucose + NADH + H+ (R03391, EC 1.17.1.1). Catalysed by CDP-4-dehydro-6-deoxyglucose reductase, E3: JQN73_04625.
- CDP-4-dehydro-6-deoxy-D-glucose => CDP-4-dehydro-3,6-dideoxy-D-glucose. CDP-4-dehydro-3,6-dideoxy-D-glucose + NADP+ + H2O <=> CDP-4-dehydro-6-deoxy-D-glucose + NADPH + H+ (R03392, EC 1.17.1.1). Catalysed by CDP-4-dehydro-6-deoxyglucose reductase, E3: JQN73_04625.
- UDP-glucose => UDP-glucuronate. UDP-glucose + H2O + 2 NAD+ <=> UDP-glucuronate + 2 NADH + 2 H+ (R00286, EC 1.1.1.22). Catalysed by UDPglucose 6-dehydrogenase: JQN73_05455.
- UDP-N-acetyl-alpha-D-glucosamine <=> UDP-N-acetyl-D-mannosamine (R00420, EC 5.1.3.14). Catalysed by UDP-N-acetylglucosamine 2-epimerase (non-hydrolysing): wecB, wecB (JQN73_12410).
- alpha-D-Glucose 6-phosphate <=> D-Fructose 6-phosphate (R13199, EC 5.3.1.9). Catalysed by glucose-6-phosphate isomerase: pgi (JQN73_02835).
- UDP-L-arabinose <=> UDP-L-arabinofuranose (R09009, EC 5.4.99.9). Catalysed by UDP-galactopyranose mutase: JQN73_22180.
- N-Acetyl-D-glucosamine => N-Acetyl-alpha-D-glucosamine 1-phosphate. N-Acetyl-D-glucosamine + ATP <=> N-Acetyl-alpha-D-glucosamine 1-phosphate + ADP (R08968, EC 2.7.1.162, 2.7.1.-). Catalysed by N-acetylmuramate 1-kinase: JQN73_13320.
- D-Fructose => D-Fructose 6-phosphate. ATP + D-Fructose <=> ADP + D-Fructose 6-phosphate (R00760, EC 2.7.1.4). Catalysed by fructokinase: JQN73_13680.

This pathway is Biosynthesis of nucleotide sugars - Glaciimonas sp. PAMC28666.
KEGG pathway glc01250
Class: Pathway map

Modules complete in this genome:
- CMP-KDO biosynthesis, ribulose-5P => CMP-KDO (M00063)
- UDP-Glc biosynthesis, Glc => UDP-Glc (M00549)
- dTDP-L-Rha biosynthesis, Glc-1P => dTDP-L-Rha (M00793)
- UDP-GlcNAc biosynthesis, prokaryotes, Fru-6P => UDP-GlcNAc (M00909)
- UDP-MurNAc biosynthesis, Fru-6P => UDP-MurNAc (M00995)
- UDP-QuiNAc biosynthesis, UDP-GlcNAc => UDP-QuiNAc (M01009)
- UDP-MurNAc biosynthesis, anhMurNAc => UDP-MurNAc (M00996)
- UDP-Galf biosynthesis, UDP-Glc => UDP-Galf (M01004)
- GDP-Man biosynthesis, Fru-6P => GDP-Man (M01000)
- GDP-6-deoxy-Tal biosynthesis, GDP-Man => GDP-6-deoxy-Tal (M01019)
